One subsystem of Generated by getModelFromHomology using iTO977 and KEGG (ModelSEED/ModelSEEDDatabase), a genome-scale metabolic model of an organism or community that the file does not name: 3 reactions.

1. metb1, EC 4.4.1.8
   L-cysteine + O-acetyl-L-homoserine <-> acetate + L-cystathionine  (cytoplasm)

2. cystathionine b-lyase, EC 4.4.1.8
   L-cystathionine -> NH3 + pyruvate + L-Homocysteine  (cytoplasm)

3. 5'-methylthioadenosine phosphorylase, EC 3.2.2.9
   phosphate + 5'-S-methyl-5'-thioadenosine -> adenine + 5-methylthio-5-deoxy-D-ribose 1-phosphate  (cytoplasm)

Subsystem: Methionine Metabolism